Pathway: Citrate cycle (TCA cycle) - Helicobacter pylori B38
KEGG pathway hpb00020
Organism: Helicobacter pylori B38 (Prokaryotes > Bacteria > Campylobacterota > Helicobacter)
Projected from a reference pathway through KEGG orthologs, so not all of it need apply to this organism.
Only part of this genome's gene assignments is listed here.
Class: Metabolism > Carbohydrate metabolism

The citrate cycle (TCA cycle, Krebs cycle) is an important aerobic pathway for the final steps of the oxidation of carbohydrates and fatty acids. The cycle starts with acetyl-CoA, the activated form of acetate, derived from glycolysis and pyruvate oxidation for carbohydrates and from beta oxidation of fatty acids. The two-carbon acetyl group in acetyl-CoA is transferred to the four-carbon compound of oxaloacetate to form the six-carbon compound of citrate. In a series of reactions two carbons in citrate are oxidized to CO2 and the reaction pathway supplies NADH for use in the oxidative phosphorylation and other metabolic processes. The pathway also supplies important precursor metabolites including 2-oxoglutarate. At the end of the cycle the remaining four-carbon part is transformed back to oxaloacetate. According to the genome sequence data, many organisms seem to lack genes for the full cycle, but contain genes for specific segments.

Citrate cycle, first carbon oxidation, oxaloacetate => 2-oxoglutarate (module M00010, complete in this genome)
1. Oxaloacetate + Acetyl-CoA <=> Citrate. Citrate + CoA <=> Acetyl-CoA + H2O + Oxaloacetate (R00351, EC 2.3.3.1). Catalysed by citrate synthase: gltA (HELPY_0024).
2. Citrate <=> Isocitrate. Citrate <=> cis-Aconitate + H2O (R01325, EC 4.2.1.3). Catalysed by aconitate hydratase 2 / 2-methylisocitrate dehydratase: acnB (HELPY_0585). Then: Isocitrate <=> cis-Aconitate + H2O (R01900, EC 4.2.1.3). Catalysed by aconitate hydratase 2 / 2-methylisocitrate dehydratase: acnB. Alternatively: Citrate <=> Isocitrate (R01324, EC 4.2.1.3). Catalysed by aconitate hydratase 2 / 2-methylisocitrate dehydratase: acnB.
3. Isocitrate => 2-Oxoglutarate. Isocitrate + NADP+ <=> Oxalosuccinate + NADPH + H+ (R01899, EC 1.1.1.42). Catalysed by isocitrate dehydrogenase: icd (HELPY_0025). Then: Oxalosuccinate <=> 2-Oxoglutarate + CO2 (R00268, EC 1.1.1.42). Catalysed by isocitrate dehydrogenase: icd. Alternatively: Isocitrate + NADP+ <=> 2-Oxoglutarate + CO2 + NADPH + H+ (R00267, EC 1.1.1.42). Catalysed by isocitrate dehydrogenase: icd.

Citrate cycle (TCA cycle, Krebs cycle) (module M00009, partly present)
1. Acetyl-CoA + Oxaloacetate <=> Citrate. Reaction R00351 (gltA), as in step 1 of module M00010.
2. Citrate <=> Isocitrate. Reaction R01325 (acnB), as in step 2 of module M00010. Then: Reaction R01900 (acnB), as in step 2 of module M00010. Alternatively: Reaction R01324 (acnB), as in step 2 of module M00010.
3. Isocitrate => 2-Oxoglutarate. Reaction R01899 (icd), as in step 3 of module M00010. Then: Reaction R00268 (icd), as in step 3 of module M00010. Alternatively: Reaction R00267 (icd), as in step 3 of module M00010.
4. 2-Oxoglutarate + Enzyme N6-(lipoyl)lysine => [Dihydrolipoyllysine-residue succinyltransferase] S-succinyldihydrolipoyllysine. Reaction R00621 then R03316 or R01700.
5. [Dihydrolipoyllysine-residue succinyltransferase] S-succinyldihydrolipoyllysine <=> Succinyl-CoA + Enzyme N6-(dihydrolipoyl)lysine. Reaction R02570.
6. Enzyme N6-(dihydrolipoyl)lysine <=> Enzyme N6-(lipoyl)lysine. Reaction R07618.
- Alternative to steps 4-5: 2-Oxoglutarate <=> Succinyl-CoA. 2 Reduced ferredoxin + Succinyl-CoA + CO2 + 2 H+ <=> 2 Oxidized ferredoxin + 2-Oxoglutarate + CoA (R01197, EC 1.2.7.11, 1.2.7.3). Catalysed by 2-oxoglutarate/2-oxoacid ferredoxin oxidoreductase subunit alpha: oorA (HELPY_0785); 2-oxoglutarate/2-oxoacid ferredoxin oxidoreductase subunit beta: oorB (HELPY_0784); 2-oxoglutarate ferredoxin oxidoreductase subunit delta: oorD (HELPY_0786); 2-oxoglutarate ferredoxin oxidoreductase subunit gamma: oorC (HELPY_0783).
7. Succinyl-CoA <=> Succinate. Reaction R00405 or R00432 or R00727 or R10343.
8. Succinate <=> Fumarate. Quinone + Succinate <=> Hydroquinone + Fumarate (R02164, EC 1.3.5.1). Catalysed by succinate dehydrogenase iron-sulfur subunit: frdB (HELPY_0194); succinate dehydrogenase subunit C: frdC (HELPY_0196).
9. Fumarate <=> (S)-Malate. (S)-Malate <=> Fumarate + H2O (R01082, EC 4.2.1.2). Catalysed by fumarate hydratase, class II: fumC (HELPY_1301).
10. (S)-Malate => Oxaloacetate. (S)-Malate + Quinone <=> Oxaloacetate + Hydroquinone (R00361, EC 1.1.5.4). Catalysed by malate dehydrogenase (quinone): mqo (HELPY_0083).

Further reactions
- Pyruvate <=> Acetyl-CoA. 2 Reduced ferredoxin + Acetyl-CoA + CO2 + 2 H+ <=> 2 Oxidized ferredoxin + Pyruvate + CoA (R01196, EC 1.2.7.1, 1.2.7.11). Catalysed by pyruvate ferredoxin oxidoreductase alpha subunit: porA (HELPY_1079); pyruvate ferredoxin oxidoreductase beta subunit: porB (HELPY_1081); pyruvate ferredoxin oxidoreductase delta subunit: porD (HELPY_1078); pyruvate ferredoxin oxidoreductase gamma subunit: porG (HELPY_1077); 2-oxoglutarate/2-oxoacid ferredoxin oxidoreductase subunit alpha: oorA; 2-oxoglutarate/2-oxoacid ferredoxin oxidoreductase subunit beta: oorB.

Modules complete in this genome
- Citrate cycle, first carbon oxidation, oxaloacetate => 2-oxoglutarate (M00010)
- Pyruvate oxidation, pyruvate => acetyl-CoA (M00307)
